Sulfur metabolism - Shewanella sp. MR-4
KEGG pathway she00920
Organism: Shewanella sp. MR-4 (Prokaryotes > Bacteria > other Gammaproteobacteria > Shewanella)
The steps and any description are KEGG's general ones. This genome's genes are matched to them by orthology.
Class: Metabolism > Energy metabolism

[Assimilatory sulfate reduction, sulfate => H2S (module M00176, complete in this genome)]
(1) Sulfate <=> Adenylyl sulfate. ATP + Sulfate <=> Diphosphate + Adenylyl sulfate (R00529, EC 2.7.7.4). Catalysed by sulfate adenylyltransferase subunit 1: Shewmr4_3071; sulfate adenylyltransferase subunit 2: Shewmr4_3072.
(2) Adenylyl sulfate => 3'-Phosphoadenylyl sulfate. ATP + Adenylyl sulfate <=> ADP + 3'-Phosphoadenylyl sulfate (R00509, EC 2.7.1.25). Catalysed by adenylylsulfate kinase: Shewmr4_3069.
(3) 3'-Phosphoadenylyl sulfate => Sulfite. Thioredoxin + 3'-Phosphoadenylyl sulfate <=> Thioredoxin disulfide + Sulfite + Adenosine 3',5'-bisphosphate (R02021, EC 1.8.4.8). Catalysed by phosphoadenosine phosphosulfate reductase: Shewmr4_3078.
(4) Sulfite <=> Hydrogen sulfide. Hydrogen sulfide + 3 NADP+ + 3 H2O <=> Sulfite + 3 NADPH + 3 H+ (R00858, EC 1.8.1.2). Catalysed by sulfite reductase (NADPH) flavoprotein alpha-component: Shewmr4_3080; sulfite reductase (NADPH) hemoprotein beta-component: Shewmr4_3079.

[Cysteine biosynthesis, serine => cysteine (module M00021, complete in this genome)]
(1) L-Serine => O-Acetyl-L-serine. L-Serine + Acetyl-CoA <=> O-Acetyl-L-serine + CoA (R00586, EC 2.3.1.30). Catalysed by serine O-acetyltransferase: Shewmr4_1737.
(2) O-Acetyl-L-serine + Hydrogen sulfide => L-Cysteine. O-Acetyl-L-serine + Hydrogen sulfide <=> L-Cysteine + Acetate (R00897, EC 2.5.1.47). Catalysed by cysteine synthase: Shewmr4_1500.

[Further reactions]
3-(Methylthio)propanoyl-CoA => 3-(Methylthio)acryloyl-CoA. 3-(Methylthio)propanoyl-CoA + Acceptor <=> 3-(Methylthio)acryloyl-CoA + Reduced acceptor (R11130, EC 1.3.99.41). Catalysed by 3-(methylsulfanyl)propanoyl-CoA dehydrogenase: Shewmr4_2387, Shewmr4_1931.
3'-Phosphoadenylyl sulfate => Adenylyl sulfate. 3'-Phosphoadenylyl sulfate + H2O <=> Adenylyl sulfate + Orthophosphate (R00508, EC 3.1.3.7). Catalysed by 3'(2'), 5'-bisphosphate nucleotidase: Shewmr4_2617, Shewmr4_0170.
O-Succinyl-L-homoserine + Hydrogen sulfide => Succinate + L-Homocysteine. O-Succinyl-L-homoserine + Hydrogen sulfide <=> L-Homocysteine + Succinate (R01288, EC 2.5.1.48). Catalysed by cystathionine gamma-synthase: Shewmr4_3439.
Dimethyl sulfoxide => Dimethyl sulfide. Dimethyl sulfide + Menaquinone + H2O <=> Dimethyl sulfoxide + Menaquinol (R09501, EC 1.8.5.3). Catalysed by anaerobic dimethyl sulfoxide reductase subunit A: Shewmr4_3677; anaerobic dimethyl sulfoxide reductase subunit B: Shewmr4_3678.
Thiosulfate => Sulfite. Thiosulfate + Cyanide ion <=> Sulfite + Thiocyanate (R01931, EC 2.8.1.1). Catalysed by thiosulfate/3-mercaptopyruvate sulfurtransferase: Shewmr4_2924; thiosulfate sulfurtransferase: Shewmr4_3902.
Thiosulfate <=> Hydrogen sulfide + Sulfite. Thiosulfate + Menaquinol <=> Sulfite + Hydrogen sulfide + Menaquinone (R10149, EC 1.8.5.5). Catalysed by thiosulfate reductase / polysulfide reductase chain A: Shewmr4_3444.
Tetrathionate => Thiosulfate. Tetrathionate + 2 e- <=> 2 Thiosulfate (R10150). Catalysed by tetrathionate reductase subunit A: Shewmr4_0633; tetrathionate reductase subunit B: Shewmr4_0635; tetrathionate reductase subunit C: Shewmr4_0634.
L-Homoserine => O-Succinyl-L-homoserine. Succinyl-CoA + L-Homoserine <=> CoA + O-Succinyl-L-homoserine (R01777, EC 2.3.1.46). Catalysed by homoserine O-succinyltransferase/O-acetyltransferase: Shewmr4_2598.

[Other genes on the map]
Shewmr4_3012: sulfate ABC transporter, periplasmic sulfate-binding protein [K02048]
Shewmr4_3013: sulfate ABC transporter, inner membrane subunit CysT [K02046]
Shewmr4_3014: sulfate ABC transporter, inner membrane subunit CysW [K02047]
Shewmr4_3015: sulfate ABC transporter, ATPase subunit [K02045; EC 7.3.2.3]

[Modules complete in this genome]
Cysteine biosynthesis, serine => cysteine (M00021)
Assimilatory sulfate reduction, sulfate => H2S (M00176)
